One subsystem of AGORA2 Salmonella enterica subsp enterica serovar Weltevreden str 2007 60 3289 1, a genome-scale metabolic model of Salmonella enterica subsp enterica serovar Weltevreden str 2007 60 3289 1, version 2.01: 23 reactions and 18 genes.

1. oxidoreductase, EC 1.14.13.-
   2-Octaprenyl-3-methyl-6-methoxy-1,4-benzoquinone + NADPH + O2 => H2O + NADP+ + 2-Octaprenyl-3-methyl-5-hydroxy-6-methoxy-1,4-benzoquinone  (cytosol)
   Genes: 936157.3.680_16.peg
   MetaNetX MNXR60025

2. 3-demethylubiquinone-9 3-o-methyltransferase, EC 2.1.1.64
   S-Adenosyl-L-methionine + 2-Octaprenyl-3-methyl-5-hydroxy-6-methoxy-1,4-benzoquinone <=> S-Adenosyl-L-homocysteine + Ubiquinone-8  (cytosol)
   Genes: 936157.3.2455_11.peg or 936157.3.2455_11.peg or 936157.3.4724_11.peg or 936157.3.4724_11.peg
   MetaNetX MNXR85363

3. S-adenosylmethione:2-demthylmenaquinone methyltransferase (menaquinone 8)
   2-Demethylmenaquinone 8 + S-Adenosyl-L-methionine <=> S-Adenosyl-L-homocysteine + H+ + Menaquinone 8  (cytosol)
   Genes: 936157.3.4137.peg
   MetaNetX MNXR68360

4. S-adenosylmethione:2-demthylmenaquinole methyltransferase (menaquinone 8), EC 2.1.1.163
   2-Demethylmenaquinol 8 + S-Adenosyl-L-methionine => S-Adenosyl-L-homocysteine + H+ + Menaquinol 8  (cytosol)
   MetaNetX MNXR710

5. Chorismate pyruvate lyase, EC 4.1.3.40
   chorismate => 4-hydroxybenzoate + Pyruvate  (cytosol)
   Genes: 936157.3.4406_1.peg
   MetaNetX MNXR1161

6. Hydroxybenzoate octaprenyltransferase, EC 2.5.1.39
   4-hydroxybenzoate + all-trans-Octaprenyl diphosphate => 3-Octaprenyl-4-hydroxybenzoate + Diphosphate  (cytosol)
   Genes: 936157.3.4407_4.peg
   MetaNetX MNXR55621

7. Octaprenyl-hydroxybenzoate decarboxylase, EC 4.1.1.-
   3-Octaprenyl-4-hydroxybenzoate + H+ => 2-Octaprenylphenol + CO2  (cytosol)
   Genes: 936157.3.3067_6.peg or 936157.3.4145_6.peg
   MetaNetX MNXR3978

8. 2-Octaprenylphenol hydroxylase (anaerobic)
   2-Octaprenylphenol + 2 ATP + 3 H2O + NAD+ => 2-Octaprenyl-6-hydroxyphenol + 2 ADP + 3 H+ + NADH + 2 phosphate  (cytosol)
   MetaNetX MNXR3981

9. 2-octaprenyl-6-hydroxyphenol methylase, EC 2.1.1.222, 2.1.1.64
   2-Octaprenyl-6-hydroxyphenol + S-Adenosyl-L-methionine => 2-Octaprenyl-6-methoxyphenol + S-Adenosyl-L-homocysteine + H+  (cytosol)
   Genes: 936157.3.2455_11.peg or 936157.3.2455_11.peg or 936157.3.4724_11.peg or 936157.3.4724_11.peg
   MetaNetX MNXR3953

10. 2-octaprenyl-6-methoxyphenol hydroxylase, EC 1.14.13.-
   2-Octaprenyl-6-methoxyphenol + O2 => 2-Octaprenyl-6-methoxy-1,4-benzoquinone + H2O  (cytosol)
   Genes: 936157.3.3238.peg
   MetaNetX MNXR80794

11. 2-octaprenyl-6-methoxyphenol hydroxylase (anaerobic), EC 1.14.13.-
   2-Octaprenyl-6-methoxyphenol + 2 ATP + 3 H2O + NAD+ => 2-Octaprenyl-6-methoxy-1,4-benzoquinol + 2 ADP + 3 H+ + NADH + 2 phosphate  (cytosol)

12. 2-Octaprenyl-6-methoxy-benzoquinol methylase, EC 2.1.1.201
   2-Octaprenyl-6-methoxy-1,4-benzoquinol + S-Adenosyl-L-methionine => 2-Octaprenyl-3-methyl-6-methoxy- 1,4-benzoquinol + S-Adenosyl-L-homocysteine + H+  (cytosol)
   MetaNetX MNXR69584

13. 2-Octaprenyl-3-methyl-6-methoxy-1,4-benzoquinol hydroxylase (anaerobic), EC 1.14.13.-
   2-Octaprenyl-3-methyl-6-methoxy- 1,4-benzoquinol + 2 ATP + 3 H2O + NAD+ => 2-Octaprenyl-3-methyl-5-hydroxy-6-methoxy-1,4-benzoquinol + 2 ADP + 3 H+ + NADH + 2 phosphate  (cytosol)
   MetaNetX MNXR69587

14. 3-Dimethylubiquinonol 3-methyltransferase, EC 2.1.1.64
   2-Octaprenyl-3-methyl-5-hydroxy-6-methoxy-1,4-benzoquinol + S-Adenosyl-L-methionine => S-Adenosyl-L-homocysteine + H+ + Ubiquinol-8  (cytosol)
   MetaNetX MNXR1632

15. isochorismate synthase, EC 5.4.99.6
   chorismate <=> Isochorismate  (cytosol)
   Genes: 936157.3.2485.peg
   MetaNetX MNXR3070

16. 2-succinyl-5-enolpyruvyl-6-hydroxy-3-cyclohexene-1-carboxylic-acid synthase, EC 2.2.1.9
   2-Oxoglutarate + H+ + Isochorismate => 2-Succinyl-5-enolpyruvyl-6-hydroxy-3-cyclohexene-1-carboxylate + CO2  (cytosol)
   Genes: 936157.3.2484.peg
   MetaNetX MNXR57284

17. 2-succinyl-6-hydroxy-2,4-cyclohexadiene-1-carboxylate synthase, EC 4.2.99.20
   2-Succinyl-5-enolpyruvyl-6-hydroxy-3-cyclohexene-1-carboxylate => 2-Succinyl-6-hydroxy-2,4-cyclohexadiene-1-carboxylate + Pyruvate  (cytosol)
   Genes: 936157.3.2483.peg
   MetaNetX MNXR57288

18. O-succinylbenzoate-CoA synthase, EC 4.2.1.-
   2-Succinyl-6-hydroxy-2,4-cyclohexadiene-1-carboxylate => H2O + o-Succinylbenzoate  (cytosol)
   Genes: 936157.3.2481.peg
   MetaNetX MNXR4945

19. o-succinylbenzoate-CoA ligase, EC 6.2.1.26
   ATP + CoA + o-Succinylbenzoate => AMP + Diphosphate + O-Succinylbenzoyl-CoA  (cytosol)
   Genes: 936157.3.2480.peg
   MetaNetX MNXR4944

20. 1,4-dihydroxy-2-naphthoyl-CoA synthase
   H+ + O-Succinylbenzoyl-CoA => 1,4-Dihydroxy-2-naphthoyl-CoA + H2O  (cytosol)
   Genes: Salmonella_enterica_subsp_enterica_serovar_Weltevreden_str_2007_60_3289_1__.RAST.CDS.2464

21. 1,4-dihydroxy-2-naphthoyl-CoA hydrolase
   1,4-Dihydroxy-2-naphthoyl-CoA + H2O => CoA + 1,4-Dihydroxy-2-naphthoate + H+  (cytosol)
   Genes: 936157.3.1894.peg

22. 1,4-dihydroxy-2-naphthoate octaprenyltransferase
   1,4-Dihydroxy-2-naphthoate + all-trans-Octaprenyl diphosphate => 2-Demethylmenaquinone 8 + CO2 + H+ + Diphosphate  (cytosol)
   Genes: 936157.3.4262.peg

23. naphthoate synthase, EC 4.1.3.36
   O-Succinylbenzoyl-CoA => CoA + 1,4-Dihydroxy-2-naphthoate  (cytosol)
   Genes: 936157.3.2482.peg
   MetaNetX MNXR3857

Subsystem: Ubiquinone and other terpenoid-quinone biosynthesis